One subsystem of Acidobacteriota (hariszaf/metabolic_toy_model), a genome-scale metabolic model of an organism or community that the file does not name: 24 reactions and 33 genes.
The model file names no subsystems; reactions are grouped by the subsystem or pathway that their identifiers have in BiGG, VMH, KEGG or MetaCyc, so a group may be only a fragment of its pathway.

1. ATP:L-aspartate 4-phosphotransferase, EC 2.7.2.4
   ATP + L-Aspartate ⇌ ADP + 4-Phospho-L-aspartate  (cytosol)
   Genes: ENSB:_6H-ckDjFru2JmG

2. L-Aspartate-4-semialdehyde:NADP+ oxidoreductase (phosphorylating), EC 1.2.1.11
   NADPH + H+ + 4-Phospho-L-aspartate → NADP + Phosphate + L-Aspartate4-semialdehyde  (cytosol)
   Genes: ENSB:_dxusOLQ2L4QLzG

3. L-Homoserine:NAD+ oxidoreductase, EC 1.1.1.3
   NAD + L-Homoserine ⇌ NADH + H+ + L-Aspartate4-semialdehyde  (cytosol)
   Genes: ENSB:m_1j0cWjgMTSpFg

4. L-Homoserine:NADP+ oxidoreductase, EC 1.1.1.3
   NADP + L-Homoserine ⇌ NADPH + H+ + L-Aspartate4-semialdehyde  (cytosol)
   Genes: ENSB:m_1j0cWjgMTSpFg

5. Aminoacetone:oxygen oxidoreductase(deaminating)(flavin-containing), EC 1.4.3.21, 1.4.3.4
   H2O + O2 + Aminoacetone → NH3 + H2O2 + 2-Oxopropanal  (cytosol)
   Genes: ENSB:dnp0bHxcmxbvCQW

6. ATP:L-homoserine O-phosphotransferase, EC 2.7.1.39
   ATP + L-Homoserine → ADP + H+ + O-Phospho-L-homoserine  (cytosol)
   Genes: ENSB:Z65FRS4CC5MbVwj

7. O-phospho-L-homoserine phosphate-lyase (adding water;L-threonine-forming), EC 4.2.3.1, 4.2.99.2
   H2O + O-Phospho-L-homoserine → Phosphate + L-Threonine  (cytosol)
   Genes: ENSB:d9Pl1Kp3wbVs3kr

8. L-threonine ammonia-lyase (2-oxobutanoate-forming), EC 4.3.1.19
   L-Threonine → NH3 + 2-Oxobutyrate  (cytosol)
   Genes: ENSB:BMKC6eOnF4QSaIU or ENSB:phYpY0rHVMZKKEk

9. L-Threonine:NAD+ oxidoreductase, EC 1.1.1.103
   NAD + L-Threonine ⇌ NADH + H+ + L-2-Amino-acetoacetate  (cytosol)
   Genes: ENSB:LVs0yQQma_E9YV8

10. L-threonine acetaldehyde-lyase (glycine-forming), EC 4.1.2.5
   L-Threonine ⇌ Glycine + Acetaldehyde  (cytosol)
   Genes: ENSB:YWrcrM_UGlTLdke

11. 5,10-Methylenetetrahydrofolate:glycine hydroxymethyltransferase, EC 2.1.2.1
   H2O + Glycine + 5-10-Methylenetetrahydrofolate ⇌ L-Serine + Tetrahydrofolate  (cytosol)
   Genes: ENSB:oWPUSz0jh2vcFKF

12. L-serine ammonia-lyase, EC 4.2.1.13, 4.3.1.17, 4.3.1.19
   L-Serine → NH3 + Pyruvate  (cytosol)
   Genes: ENSB:BMKC6eOnF4QSaIU or ENSB:phYpY0rHVMZKKEk or (ENSB:hy-oKRQKGUI3UYB and ENSB:hy-oKRQKGUI3UYB)

13. L-serine hydro-lyase [adding 1-C-(indol-3-yl)glycerol 3-phosphate; L-tryptophan and glyceraldehyde-3-phosphate-forming], EC 4.2.1.20
   L-Serine + Indoleglycerol phosphate → H2O + L-Tryptophan + Glyceraldehyde3-phosphate  (cytosol)
   Genes: ENSB:xBBnBJ4Ja38ltN5 and ENSB:AGMWjWbZgN9txPV

14. L-serine hydro-lyase (adding homocysteine; L-cystathionine-forming), EC 4.2.1.22
   L-Serine + Homocysteine ⇌ H2O + (2R)-2-azaniumyl-4-{[(2R)-2-azaniumyl-2-carboxylatoethyl]sulfanyl}butanoate  (cytosol)
   Genes: ENSB:4WU1dof9JqYI2TB

15. S-aminomethyldihydrolipoylprotein:(6S)-tetrahydrofolate aminomethyltransferase (ammonia-forming), EC 2.1.2.10
   Tetrahydrofolate + S-Aminomethyldihydrolipoylprotein → NH3 + 5-10-Methylenetetrahydrofolate + Dihydrolipolprotein  (cytosol)
   Genes: ENSB:JRymBUeqs5Y6da7 and ENSB:PVJVBGyGhXu9xfA

16. dihydrolipoylprotein:NAD+ oxidoreductase, EC 1.8.1.4
   NAD + Dihydrolipolprotein ⇌ NADH + H+ + Lipoylprotein  (cytosol)
   Genes: ENSB:358wE3WBgXic9vf

17. glycine:lipoylprotein oxidoreductase (decarboxylating and acceptor-aminomethylating), EC 1.4.4.2
   Glycine + H+ + Lipoylprotein → CO2 + S-Aminomethyldihydrolipoylprotein  (cytosol)
   Genes: ENSB:RloFEdoV8OvUSj2 or ENSB:dhJe3H4O7NNpawh

18. glycine:oxygen oxidoreductase (deaminating), EC 1.4.3.19, 1.4.3.2, 1.4.3.3
   H2O + O2 + Glycine → NH3 + H2O2 + Glyoxalate  (cytosol)
   Genes: ENSB:nUyren7yLk8ubkP or ENSB:GQIogAitBbSsDRT

19. L-Allothreonine acetaldehyde-lyase, EC 4.1.2.48, 4.1.2.49, 4.1.2.5
   L-Allothreonine ⇌ Glycine + Acetaldehyde  (cytosol)
   Genes: ENSB:YWrcrM_UGlTLdke

20. Acetyl-CoA:glycine C-acetyltransferase, EC 2.3.1.29
   Acetyl-CoA + Glycine → CoA + L-2-Amino-acetoacetate  (cytosol)
   Genes: ENSB:3uV6QXAoIJEZdsP

21. O-phospho-L-serine phosphohydrolase, EC 3.1.3.3
   H2O + phosphoserine → Phosphate + L-Serine  (cytosol)
   Genes: ENSB:MsbDzPFlpiOsffk or ENSB:yysZ3w2zbQ_8GS2

22. 3-Phospho-D-glycerate:NAD+ 2-oxidoreductase, EC 1.1.1.95
   NAD + 3-Phosphoglycerate ⇌ NADH + H+ + 3-Phosphonooxypyruvate  (cytosol)
   Genes: ENSB:nW_jhN4Xuqvb1Qi or ENSB:xv0FyYbf3ZOlDGv

23. D-serine ammonia-lyase, EC 4.3.1.18
   D-Serine → NH3 + Pyruvate  (cytosol)
   Genes: ENSB:TCft0zamoeiWffQ

24. choline dehydrogenase, EC 1.1.1.1
   NAD + Choline ⇌ NADH + H+ + Betaine aldehyde  (cytosol)
   Genes: ENSB:Gt-0yedKjar2r3g or ENSB:8hP1JQClgYHQIAG or ENSB:S-Bti87-ugcnh1m or ENSB:tbsscDmxcd0nq1d or ENSB:iPHqxPe8QyrUgGk

Genes: ENSB:BMKC6eOnF4QSaIU, ENSB:phYpY0rHVMZKKEk, ENSB:hy-oKRQKGUI3UYB, ENSB:358wE3WBgXic9vf, ENSB:_6H-ckDjFru2JmG, ENSB:oWPUSz0jh2vcFKF, ENSB:nUyren7yLk8ubkP, ENSB:GQIogAitBbSsDRT, ENSB:dnp0bHxcmxbvCQW, ENSB:m_1j0cWjgMTSpFg, ENSB:_dxusOLQ2L4QLzG, ENSB:Z65FRS4CC5MbVwj, ENSB:MsbDzPFlpiOsffk, ENSB:yysZ3w2zbQ_8GS2, ENSB:d9Pl1Kp3wbVs3kr, ENSB:RloFEdoV8OvUSj2, ENSB:dhJe3H4O7NNpawh, ENSB:nW_jhN4Xuqvb1Qi, ENSB:xv0FyYbf3ZOlDGv, ENSB:JRymBUeqs5Y6da7, ENSB:PVJVBGyGhXu9xfA, ENSB:LVs0yQQma_E9YV8, ENSB:TCft0zamoeiWffQ, ENSB:YWrcrM_UGlTLdke, ENSB:Gt-0yedKjar2r3g, ENSB:8hP1JQClgYHQIAG, ENSB:S-Bti87-ugcnh1m, ENSB:tbsscDmxcd0nq1d, ENSB:iPHqxPe8QyrUgGk, ENSB:xBBnBJ4Ja38ltN5, ENSB:AGMWjWbZgN9txPV, ENSB:3uV6QXAoIJEZdsP, ENSB:4WU1dof9JqYI2TB

Subsystem: Glycine, serine and threonine metabolism